A KEGG organism pathway
Organism: Serratia plymuthica S13 (Prokaryotes > Bacteria > Enterobacteria > Serratia)
Projected from a reference pathway through KEGG orthologs, so not all of it need apply to this organism.

[Reaction sequence 1]
1) Sulfate => Adenylyl sulfate. ATP + Sulfate <=> Diphosphate + Adenylyl sulfate (R00529, EC 2.7.7.4). Catalysed by sulfate adenylyltransferase subunit 1: cysN (M621_03580); sulfate adenylyltransferase subunit 2: M621_03575.
2) Adenylyl sulfate => 3'-Phosphoadenylyl sulfate. ATP + Adenylyl sulfate <=> ADP + 3'-Phosphoadenylyl sulfate (R00509, EC 2.7.1.25). Catalysed by adenylylsulfate kinase: M621_03585.
3) 3'-Phosphoadenylyl sulfate => Sulfite. Thioredoxin + 3'-Phosphoadenylyl sulfate <=> Thioredoxin disulfide + Sulfite + Adenosine 3',5'-bisphosphate (R02021, EC 1.8.4.8). Catalysed by phosphoadenosine phosphosulfate reductase: M621_03560.
4) Sulfite => Hydrogen sulfide. Hydrogen sulfide + 3 NADP+ + 3 H2O <=> Sulfite + 3 NADPH + 3 H+ (R00858, EC 1.8.1.2). Catalysed by sulfite reductase (NADPH) flavoprotein alpha-component: cysJ (M621_03550); sulfite reductase (NADPH) hemoprotein beta-component: M621_03555.

[Further reactions]
  Hydrogen sulfide => L-Cysteine. O-Acetyl-L-serine + Hydrogen sulfide <=> L-Cysteine + Acetate (R00897, EC 2.5.1.47). Catalysed by cysteine synthase: M621_18300.

This pathway is Sulfur cycle - Serratia plymuthica S13.
KEGG pathway sry01320
Class: Pathway map

[Modules complete in this genome]
  Cysteine biosynthesis, serine => cysteine (M00021)
  Assimilatory sulfate reduction, sulfate => H2S (M00176)
